One subsystem of Path2Models BMID000000142413, a genome-scale metabolic model of Corynebacterium pseudotuberculosis CIP 52.97: 17 reactions and 12 genes.
The model assigns no subsystems; reactions are grouped by the KEGG pathway of their KEGG reaction, so a group may be only a fragment of its pathway. Arrows are two-way because the pipeline did not curate directions.

1. 1-Deoxy-D-xylulose-5-phosphate pyruvate-lyase (carboxylating), EC 2.2.1.7
   H(+) + pyruvate + D-glyceraldehyde 3-phosphate ⇌ CO(2) + 1-deoxy-D-xylulose 5-phosphate(2-)  (intracellular)
   Genes: CpCIP5297_1218
   KEGG R05636

2. 1-Deoxy-D-xylulose-5-phosphate isomeroreductase, EC 1.1.1.267
   H(+) + NADPH + 1-deoxy-D-xylulose 5-phosphate(2-) ⇌ 2-C-methyl-D-erythritol 4-phosphate(2-) + NADP(+)  (intracellular)
   Genes: CpCIP5297_1324
   KEGG R05688

3. CTP: 2-C-Methyl-D-erythritol 4-phosphate cytidylyltransferase, EC 2.7.7.60
   H(+) + diphosphate(3-) + 4-CDP-2-C-methyl-D-erythritol(2-) ⇌ H(+) + 2-C-methyl-D-erythritol 4-phosphate(2-) + CTP(3-)  (intracellular)
   Genes: CpCIP5297_1778
   KEGG R05633

4. dimethyallyl diphosphate:NADP+ oxidoreductase, EC 1.17.1.2
   Dimethylallyl diphosphate + H2O + NADP(+) ⇌ H(+) + NADPH + 1-hydroxy-2-methyl-2-(E)-butenyl 4-diphosphate  (intracellular)
   Genes: CpCIP5297_0758
   KEGG R07219

5. (E)-4-hydroxy-3-methylbut-2-en-1-yl-diphosphate:oxidized ferredoxin oxidoreductase (hydrating), EC 1.17.7.1
   H(+) + 2-C-methyl-D-erythritol 2,4-cyclic diphosphate(2-) + 2 reduced ferredoxin ⇌ 2 oxidized ferredoxin + H2O + 1-hydroxy-2-methyl-2-(E)-butenyl 4-diphosphate  (intracellular)
   Genes: CpCIP5297_1322
   KEGG R08689

6. R08210, EC 1.17.1.2
   Dimethylallyl diphosphate + H2O + NAD(+) ⇌ H(+) + NADH(2-) + 1-hydroxy-2-methyl-2-(E)-butenyl 4-diphosphate  (intracellular)
   Genes: CpCIP5297_0758
   KEGG R08210

7. isopentenyl-diphosphate:NAD(P)+ oxidoreductase, EC 1.17.1.2
   H2O + NADP(+) + Isopentenyl diphosphate ⇌ H(+) + NADPH + 1-hydroxy-2-methyl-2-(E)-butenyl 4-diphosphate  (intracellular)
   Genes: CpCIP5297_0758
   KEGG R05884

8. isopentenyl-diphosphate:NAD+ oxidoreductase, EC 1.17.1.2
   H2O + NAD(+) + Isopentenyl diphosphate ⇌ H(+) + NADH(2-) + 1-hydroxy-2-methyl-2-(E)-butenyl 4-diphosphate  (intracellular)
   Genes: CpCIP5297_0758
   KEGG R08209

9. ATP:4-(Cytidine 5'-diphospho)-2-C-methyl-D-erythritol 2-phosphotransferase, EC 2.7.1.148
   H(+) + 4-CDP-2-C-methyl-D-erythritol 2-phosphate + ADP ⇌ 4-CDP-2-C-methyl-D-erythritol(2-) + ATP  (intracellular)
   Genes: CpCIP5297_0698
   KEGG R05634

10. 2-Phospho-4-(cytidine 5'-diphospho)-2-C-methyl-D-erythritol CMP-lyase (cyclizing), EC 4.6.1.12
   4-CDP-2-C-methyl-D-erythritol 2-phosphate ⇌ 2-C-methyl-D-erythritol 2,4-cyclic diphosphate(2-) + CMP  (intracellular)
   Genes: CpCIP5297_1777
   KEGG R05637

11. Isopentenyl-diphosphate delta3-delta2-isomerase, EC 5.3.3.2
   Dimethylallyl diphosphate ⇌ Isopentenyl diphosphate  (intracellular)
   Genes: CpCIP5297_1551
   KEGG R01123

12. GPPSYN-RXN, EC 2.5.1.1, 2.5.1.10, 2.5.1.29
   Dimethylallyl diphosphate + Isopentenyl diphosphate ⇌ Geranyl diphosphate + diphosphate(3-)  (intracellular)
   Genes: CpCIP5297_1434
   KEGG R01658

13. Z-farnesyl diphosphate synthase, EC 2.5.1.68
   3 H(+) + Geranyl diphosphate + Isopentenyl diphosphate ⇌ diphosphate(3-) + (2Z,6E)-Farnesyl diphosphate  (intracellular)
   Genes: CpCIP5297_0741
   KEGG R08528

14. Geranyl-diphosphate:isopentenyl-diphosphate geranyltrans-transferase, EC 2.5.1.1, 2.5.1.10, 2.5.1.29
   Geranyl diphosphate + Isopentenyl diphosphate ⇌ diphosphate(3-) + Farnesyl diphosphate  (intracellular)
   Genes: CpCIP5297_1434
   KEGG R02003

15. (2E,6E)-farnesyl-diphosphate:isopentenyl-diphosphate cistransferase (adding 8 isopentenyl units), EC 2.5.1.31
   Farnesyl diphosphate + 8 Isopentenyl diphosphate ⇌ 8 diphosphate(3-) + Undecaprenyl diphosphate  (intracellular)
   Genes: CpCIP5297_1532
   KEGG R06447

16. trans,trans-Farnesyl-diphosphate:isopentenyl-diphosphate farnesyltranstransferase, EC 2.5.1.29
   Farnesyl diphosphate + Isopentenyl diphosphate ⇌ diphosphate(3-) + Geranylgeranyl diphosphate  (intracellular)
   Genes: CpCIP5297_1434
   KEGG R02061

17. (2E,6E)-farnesyl-diphosphate:isopentenyl-diphosphate farnesyltranstransferase (adding 4 isopentenyl units), EC 2.5.1.30
   Farnesyl diphosphate + 4 Isopentenyl diphosphate ⇌ 4 diphosphate(3-) + all-trans-Heptaprenyl diphosphate  (intracellular)
   Genes: CpCIP5297_0311
   KEGG R09247

Subsystem: Terpenoid backbone biosynthesis